One subsystem of S42_minglc_871_04-11-2021 (andreas-wagner-uzh/community-assembly-2022), a genome-scale metabolic model of an organism or community that the file does not name: 4 reactions.
The model file names no subsystems; reactions are grouped by the subsystem or pathway that their identifiers have in BiGG, VMH, KEGG or MetaCyc, so a group may be only a fragment of its pathway.

1. dimethyallyl diphosphate:NADP+ oxidoreductase
   NADPH + H+ + h2mb4p => H2O + NADP + dmpp  (cytosol)

2. rxn01487
   3 NADPH + 3 H+ + Geranylgeranyl diphosphate => 3 NADP + Phytyl diphosphate  (cytosol)

3. (R)-Mevalonate:NADP+ oxidoreductase (CoA acylating)
   2 NADPH + 2 H+ + HMG-CoA => 2 NADP + CoA + Mevalonic acid  (cytosol)

4. (R)-Mevalonate:NAD+ oxidoreductase (CoA-acetylating)
   2 NAD + CoA + Mevalonic acid <=> 2 NADH + 2 H+ + HMG-CoA  (cytosol)

Subsystem: Terpenoid backbone biosynthesis